AGORA2 Salmonella enterica subsp enterica serovar Agona str 33 A 05: Terpenoid backbone biosynthesis
Organism: Salmonella enterica subsp enterica serovar Agona str 33 A 05
19 reactions and 18 genes.

- Glyceraldehyde 3-phosphate + H+ + Pyruvate → CO2 + 1-deoxy-D-xylulose 5-phosphate in the cytosol. 1-deoxy-D-xylulose 5-phosphate synthase (EC 4.1.3.37), encoded by 1265616.3.2215.peg.
- 1-deoxy-D-xylulose 5-phosphate + H+ + NADPH ⇌ 2-C-methyl-D-erythritol 4-phosphate + NADP+ in the cytosol. 1-deoxy-D-xylulose reductoisomerase, reversible (EC 1.1.1.267), encoded by SA33_RS24960 or WP_000811905.1.
- 2-C-methyl-D-erythritol 4-phosphate + CTP + H+ → 4-(cytidine 5-diphospho)-2-C-methyl-D-erythritol + Diphosphate in the cytosol. 2-C-methyl-D-erythritol 4-phosphate cytidylyltransferase (EC 2.7.7.60), encoded by SA33_RS22145 or WP_000741640.1.
- 4-(cytidine 5-diphospho)-2-C-methyl-D-erythritol + ATP → 2-phospho-4-(cytidine 5-diphospho)-2-C-methyl-D-erythritol + ADP + H+ in the cytosol. 4-(cytidine 5-diphospho)-2-C-methyl-D-erythritol kinase (EC 2.7.1.148), encoded by SA33_RS12885.
- 2-phospho-4-(cytidine 5-diphospho)-2-C-methyl-D-erythritol → 2-C-methyl-D-erythritol 2,4-cyclodiphosphate + CMP in the cytosol. 2-C-methyl-D-erythritol 2,4-cyclodiphosphate synthase (EC 4.6.1.12), encoded by WP_001219244.1 or SA33_RS22150.
- 2-C-methyl-D-erythritol 2,4-cyclodiphosphate + NADH → 1-hydroxy-2-methyl-2-(E)-butenyl 4-diphosphate + H2O + NAD+ in the cytosol. 2C-methyl-D-erythritol 2,4 cyclodiphosphate dehydratase (EC 1.17.7.1), encoded by SA33_RS23120.
- 1-hydroxy-2-methyl-2-(E)-butenyl 4-diphosphate + H+ + NADH → Dimethylallyl diphosphate + H2O + NAD+ in the cytosol. 1-hydroxy-2-methyl-2-(E)-butenyl 4-diphosphate reductase (dmpp) (EC 1.17.1.2), encoded by SA33_RS25795 or WP_001166428.1.
- Aspulvinone E + 2 Dimethylallyl diphosphate ⇌ Aspulvinone H + 2 Diphosphate in the cytosol. Dimethylallyl-diphosphate:aspulvinone-E dimethylallyltransferase, encoded by SA33_RS13080.
- 1-hydroxy-2-methyl-2-(E)-butenyl 4-diphosphate + H+ + NADPH ⇌ Dimethylallyl diphosphate + H2O + NADP+ in the cytosol. 4-hydroxy-3-methylbut-2-enyl diphosphate reductase (NADP), reversible (EC 1.17.1.2), encoded by SA33_RS25795 or WP_001166428.1.
- Dimethylallyl diphosphate + Leachianone G ⇌ Diphosphate + Sophoraflavanone G in the cytosol. dimethylallyl-diphosphate:leachianone-G 2-dimethylallyltransferase, encoded by SA33_RS26665.
- Dimethylallyl diphosphate + Naringenin ⇌ Flavaprenin + Diphosphate in the cytosol. dimethylallyl-diphosphate:naringenin 8-dimethylallyltransferase, encoded by SA33_RS21560 or WP_000139636.1.
- 1-hydroxy-2-methyl-2-(E)-butenyl 4-diphosphate + H+ + NADH → H2O + Isopentenyl diphosphate + NAD+ in the cytosol. 1-hydroxy-2-methyl-2-(E)-butenyl 4-diphosphate reductase (ipdp) (EC 1.17.1.2), encoded by SA33_RS25795 or WP_001166428.1.
- 2-trans,6-trans,10-trans-geranylgeranyl diphosphate(3-) + Isopentenyl diphosphate → all-trans-Pentaprenyl diphosphate + Diphosphate in the cytosol. geranylgeranyltranstransferase (EC 2.5.1.81), encoded by SA33_RS10755 or WP_001047354.1.
- Isopentenyl diphosphate + all-trans-Pentaprenyl diphosphate → all-trans-Hexaprenyl diphosphate + Diphosphate in the cytosol. trans-pentaprenyltranstransferase (EC 2.5.1.90), encoded by WP_001047354.1 or SA33_RS10755.
- all-trans-Hexaprenyl diphosphate + Isopentenyl diphosphate → all-trans-Heptaprenyl diphosphate + Diphosphate in the cytosol. trans-hexaprenyltranstransferase (EC 2.5.1.30), encoded by SA33_RS10755 or WP_001047354.1.
- all-trans-Heptaprenyl diphosphate + Isopentenyl diphosphate → all-trans-Octaprenyl diphosphate + Diphosphate in the cytosol. all-trans-Heptaprenyltransferase (EC 2.5.1.90), encoded by WP_001047354.1 or SA33_RS10755.
- 1-hydroxy-2-methyl-2-(E)-butenyl 4-diphosphate + H+ + NADPH → H2O + Isopentenyl diphosphate + NADP+ in the cytosol. isopentenyl-diphosphateNAD(P)+ oxidoreductase (EC 1.17.1.2), encoded by SA33_RS25795 or WP_001166428.1.
- H2O + O2 + Prenyl-L-cysteine → L-cysteine + Hydrogen peroxide + Prenal in the cytosol. S-prenyl-L-cysteine:oxygen oxidoreductase, encoded by WP_000051466.1.
- 4-hydroxybenzoate + all-trans-Nonaprenyl diphosphate; solanesyl diphosphate ⇌ Nonaprenyl-4-hydroxybenzoate + Diphosphate in the cytosol. solanesyl-diphosphate:4-hydroxybenzoate nonaprenyltransferase, encoded by SA33_RS13080.

Genes: SA33_RS12885, SA33_RS13080, SA33_RS25795, WP_001166428.1, SA33_RS24960, WP_000811905.1, 1265616.3.2215.peg, SA33_RS10755, WP_001047354.1, SA33_RS26665, SA33_RS23120, WP_001219244.1, SA33_RS22150, SA33_RS22145, WP_000741640.1, SA33_RS21560, WP_000139636.1, WP_000051466.1